Vibrio cholerae O395 SEED model (ModelSEED/ProjectNotebooks): Heme and Siroheme Biosynthesis
Organism: Vibrio cholerae O395
13 reactions and 11 genes.

- 2 H+ + Siroheme <-> Sirohydrochlorin + Fe2+ in the cytosol. S-Adenosyl-L-methionine:uroporphyrin-III C-methyltransferase (EC 4.99.1.4), encoded by peg.1710.
- NAD + Precorrin 2 <-> NADH + H+ + Sirohydrochlorin in the cytosol. S-Adenosyl-L-methionine:uroporphyrin-III C-methyltransferase (EC 1.3.1.76), encoded by peg.1710 or peg.2722.
- Protoporphyrin + Fe2+ <-> Heme + 2 H+ in the cytosol. Protoporphyrin ferro-lyase (EC 4.99.1.1), encoded by peg.1292.
- NADPH + H+ + L-Glutamyl-tRNA-Glu <-> NADP + L-Glutamate1-semialdehyde + tRNA-Glu in the cytosol. L-glutamate-semialdehyde: NADP+ (EC 1.2.1.70), encoded by peg.2392.
- 5-Aminolevulinate <-> L-Glutamate1-semialdehyde in the cytosol. (S)-4-Amino-5-oxopentanoate 4,5-aminomutase (EC 5.4.3.8), encoded by peg.999.
- 2 5-Aminolevulinate -> 2 H2O + H+ + Porphobilinogen in the cytosol. 5-Aminolevulinate hydro-lyase(adding 5-aminolevulinate and (EC 4.2.1.24), encoded by peg.2958.
- H2O + 4 Porphobilinogen -> 4 NH3 + Hydroxymethylbilane in the cytosol. Porphobilinogen ammonia-lyase (polymerizing) (EC 2.5.1.61), encoded by peg.2947.
- Hydroxymethylbilane <-> H2O + UroporphyrinogenIII in the cytosol. Hydroxymethylbilane hydro-lyase(cyclizing) (EC 4.2.1.75), encoded by peg.2948.
- 4 H+ + UroporphyrinogenIII <-> 4 CO2 + CoproporphyrinogenIII in the cytosol. Uroporphyrinogen-III carboxy-lyase (EC 4.1.1.37), encoded by peg.3212.
- O2 + 2 H+ + CoproporphyrinogenIII <-> 2 H2O + 2 CO2 + ProtoporphyrinogenIX in the cytosol. Coproporphyrinogen:oxygen oxidoreductase(decarboxylating) (EC 1.3.3.3), encoded by peg.2998.
- 2 S-Adenosyl-L-methionine + CoproporphyrinogenIII <-> 2 CO2 + 2 L-Methionine + ProtoporphyrinogenIX + 2 5'-Deoxyadenosine in the cytosol. coproporphyrinogen-III:S-adenosyl-L-methionine (EC 1.3.99.22), encoded by peg.2951.
- 2 S-Adenosyl-L-methionine + UroporphyrinogenIII <-> 2 S-Adenosyl-homocysteine + 2 H+ + Precorrin 2 in the cytosol. S-Adenosyl-L-methionine:uroporphyrin-III C-methyltransferase (EC 2.1.1.107), encoded by peg.2722.
- 4 H+ + UroporphyrinogenI <-> 4 CO2 + CoproporphyrinogenI in the cytosol. Uroporphyrinogen I carboxy-lyase (EC 4.1.1.37), encoded by peg.3212.